Alanine and Aspartate Metabolism in Vibrio fluvialis ATCC 33809
Subsystem of EMBL GEMs Vibrio fluvialis ATCC 33809, a genome-scale metabolic model of Vibrio fluvialis ATCC 33809. It holds 10 reactions and 13 genes.
The model file names no subsystems; reactions are grouped by the subsystem or pathway that their identifiers have in BiGG, VMH, KEGG or MetaCyc, so a group may be only a fragment of its pathway.

- L-Alanine ⇌ D-Alanine in the cytosol. Alanine racemase (EC 5.1.1.1), encoded by alr [WP_024374304_1] or alr [WP_061057242_1].
- D-Alanine + FAD + H2O → FADH2 + Ammonium + Pyruvate in the cytosol. D-Amino acid dehydrogenase (EC 1.4.99.1), encoded by AL536_RS39885 [WP_024374641_1].
- 2-Oxoglutarate + L-Alanine ⇌ L-Glutamate + Pyruvate in the cytosol. L-alanine transaminase (EC 2.6.1.2), encoded by AL536_RS33445 [WP_020329910_1] or AL536_RS26135 [WP_061055619_1].
- 2-Oxoglutarate + L-Aspartate ⇌ L-Glutamate + Oxaloacetate in the cytosol. Aspartate transaminase (EC 2.6.1.1), encoded by WP_024374372.1 or phnW [WP_061055584_1] or AL536_RS26135 [WP_061055619_1] or pdxR [WP_061056330_1].
- L-Alanine + Oxaloacetate ⇌ L-Aspartate + Pyruvate in the cytosol. E L-alanine-alpha-keto acid aminotransferase (EC 2.6.1.12), encoded by AL536_RS41740 [WP_020433253_1].
- L-Aspartate + ATP + L-Glutamine + H2O → AMP + L-Asparagine + L-Glutamate + H+ + Diphosphate in the cytosol. Asparagine synthase (glutamine-hydrolysing) (EC 6.3.5.4), encoded by asnB [WP_020431796_1] or asnB [WP_061055310_1].
- L-Asparagine + H2O → L-Aspartate + Ammonium in the cytosol. L-asparaginase (EC 3.5.1.38), encoded by ansA [WP_020327881_1] or AL536_RS44935 [WP_020329469_1].
- L-Aspartate → Fumarate + Ammonium in the cytosol. L-aspartase (EC 4.3.1.1), encoded by aspA [WP_020329376_1].
- 4-Phospho-L-aspartate + H+ + NADPH → L-Aspartate 4-semialdehyde + NADP+ + Phosphate in the cytosol. Aspartate semialdehyde dehydrogenase  irreversible (EC 1.2.1.11), encoded by asd [WP_020331300_1].
- L-Asparagine + H2O → L-Aspartate + Ammonium in the periplasm. L-asparaginase (EC 3.5.1.38), encoded by ansA [WP_020327881_1].